Thiamine metabolism in an organism or community that the file does not name
Subsystem of SRR9275130.asm1 (Gibbons-Lab/2021_microbiome_course_data), a genome-scale metabolic model of an organism or community that the file does not name. It holds 3 reactions and 2 genes.
The model file names no subsystems; reactions are grouped by the subsystem or pathway that their identifiers have in BiGG, VMH, KEGG or MetaCyc, so a group may be only a fragment of its pathway.

1. 4 amino 5 hydroxymethyl 2 methylpyrimidine synthetase (AHMMPS)
   5-amino-1-(5-phospho-D-ribosyl)imidazole + 2 H+ → 4-Amino-5-hydroxymethyl-2-methylpyrimidine + Glycolaldehyde + Phosphate  (cytosol)
   Genes: k141_164_8
   MetaNetX MNXR95632

2. Thiazole synthesis from xylulose (THZSN_1)
   L-Cysteine + 1-deoxy-D-xylulose + Oxidized ferredoxin + L-Tyrosine → 4-Hydroxy-benzyl alcohol + 4-Methyl-5-(2-hydroxyethyl)-thiazole + CO2 + Reduced ferredoxin + H2O + 2 H+ + Ammonium + Pyruvate  (cytosol)
   Genes: k141_164_9
   MetaNetX MNXR104863

3. Thiamine diphosphokinase (TMDPK), EC 2.7.6.2
   ATP + Thiamin → AMP + H+ + Thiamine diphosphate  (cytosol)
   MetaNetX MNXR138867